Starch and sucrose metabolism in Synechococcus sp. KORDI-100
Subsystem of KBase model GCF_000737535.1, a genome-scale metabolic model of Synechococcus sp. KORDI-100. It holds 6 reactions and 3 genes.
The model file names no subsystems; reactions are grouped by the subsystem or pathway that their identifiers have in BiGG, VMH, KEGG or MetaCyc, so a group may be only a fragment of its pathway.

reaction | equation | compartment | EC | gene rule | PMID
rxn01134_c0: Maltose alpha-D-glucosylmutase | Maltose <-> TRHL | cytosol | 5.4.99.16 | KR100_RS03770 | -
rxn00695_c0: ATP:alpha-D-glucose-1-phosphate adenylyltransferase | ATP + Glucose-1-phosphate <-> PPi + ADPglucose | cytosol | 2.7.7.27 | KR100_RS08690 | -
rxn08126_c0: Amylomaltase (maltotriose) | Maltose + Amylotriose <-> D-Glucose + Maltotetraose | cytosol | 2.4.1.25, 2.4.1.8, 3.2.1.20 | KR100_RS07090 | -
rxn08127_c0: Amylomaltase (maltotetraose) | Maltose + Maltotetraose <-> D-Glucose + Maltopentaose | cytosol | 2.4.1.25, 2.4.1.8, 3.2.1.20 | KR100_RS07090 | -
rxn08128_c0: Amylomaltase (maltopentaose) | Maltose + Maltopentaose <-> D-Glucose + Maltohexaose | cytosol | 2.4.1.25, 2.4.1.8, 3.2.1.20 | KR100_RS07090 | -
rxn00606_c0: alpha,alpha-Trehalose-6-phosphate phosphoglucohydrolase | D-Glucose + D-glucose-6-phosphate -> H2O + Trehalose 6-phosphate | cytosol | 3.2.1.122, 3.2.1.93 | - | -

Genes: KR100_RS07090, KR100_RS03770, KR100_RS08690